Clostridium difficile 630 (csbl/Jenior_CdifficileGENRE_2021): Alanine, aspartate and glutamate metabolism
Organism: Clostridioides difficile 630
4 reactions and 14 genes.
The model file names no subsystems; reactions are grouped by the subsystem or pathway that their identifiers have in BiGG, VMH, KEGG or MetaCyc, so a group may be only a fragment of its pathway.

reaction | equation | compartment | EC | gene rule | PMID
aspartate racemase | L-Aspartate <-> D-Aspartate | cytosol | 5.1.1.13 | 272563.8.peg.2370 or 272563.8.peg.2133 | -
L-glutamine:D-fructose-6-phosphate isomerase (deaminating) | L-Glutamine + D-fructose-6-phosphate <-> L-Glutamate + D-Glucosamine phosphate | cytosol | 2.6.1.16 | 272563.8.peg.1406 | -
L-Aspartate:2-oxoglutarate aminotransferase | 2-Oxoglutarate + L-Aspartate <-> L-Glutamate + Oxaloacetate | cytosol | 2.6.1.1 | 272563.8.peg.1124 or 272563.8.peg.122 or 272563.8.peg.1479 or 272563.8.peg.2369 or 272563.8.peg.2400 or 272563.8.peg.2499 or 272563.8.peg.2606 or 272563.8.peg.2955 or 272563.8.peg.3510 or 272563.8.peg.3606 | -
L-Glutamate:NADP+ oxidoreductase (transaminating) | NADP + 2 L-Glutamate <-> NADPH + 2-Oxoglutarate + L-Glutamine + H+ | cytosol | 1.4.1.13 | 272563.8.peg.866 | -

Genes: 272563.8.peg.1406, 272563.8.peg.1124, 272563.8.peg.122, 272563.8.peg.1479, 272563.8.peg.2369, 272563.8.peg.2400, 272563.8.peg.2499, 272563.8.peg.2606, 272563.8.peg.2955, 272563.8.peg.3510, 272563.8.peg.3606, 272563.8.peg.866, 272563.8.peg.2370, 272563.8.peg.2133